One subsystem of AGORA2 Bdellovibrio bacteriovorus SSB218315, a genome-scale metabolic model of Bdellovibrio bacteriovorus SSB218315, version 2.01: 9 reactions and 12 genes.

- Aminoacetaldehyde + H2O + NAD+ <=> Glycine + 2 H+ + NADH in the cytosol. aldehyde dehydrogenase (aminoacetaldehyde, nad[c]) (EC 1.2.1.3), encoded by B9G79_RS07840. MetaNetX MNXR27865.
- Acetyl-CoA + Carboxybiotin-carboxyl-carrier protein => Holocarboxylase (biotin covalent bound to Lys residue of apoC) + Malonyl-CoA in the cytosol. Acetyl-CoA:carbon-dioxide ligase (ADP-forming) (EC 6.4.1.2), encoded by B9G79_RS00430 and B9G79_RS00430. MetaNetX MNXR48676.
- CO2 + NADH + Succinyl-CoA => 2-Oxoglutarate + CoA + NAD+ in the cytosol. 2-Oxogluterate synthase (EC 1.2.4.2, 1.8.1.4, 2.3.1.61), encoded by B9G79_RS05650 or B9G79_RS05640 or B9G79_RS05645. MetaNetX MNXR595.
- D-Glyceraldehyde + H+ + NADH <=> Glycerol + NAD+ in the cytosol. alcohol dehydrogenase (glycerol) (EC 1.1.1.1), encoded by B9G79_RS14590 or B9G79_RS05205. MetaNetX MNXR68334.
- L-malate + NADP+ => CO2 + NADPH + Pyruvate in the cytosol. Malic Enzyme (NADP) (EC 1.1.1.40), encoded by B9G79_RS09885. Rhea 18256; KEGG R00216; MetaNetX MNXR101443.
- Dihydroxyacetone phosphate => methylglyoxal + phosphate in the cytosol. Methylglyoxal Synthase (EC 4.2.3.3), encoded by B9G79_RS04115. Rhea 17940; KEGG R01016; MetaNetX MNXR101551.
- Reduced glutathione + methylglyoxal => (R)-S-lactoylglutathionate(1-) in the cytosol. Lactoylglutathione Lyase (EC 4.4.1.5), encoded by B9G79_RS04990. Rhea 19072; KEGG R02530; MetaNetX MNXR100355.
- H2O + (R)-S-lactoylglutathionate(1-) => Reduced glutathione + H+ + D-lactate in the cytosol. Hydroxyacylglutathione Hydrolase (EC 3.1.2.6), encoded by B9G79_RS08155. Rhea 25248; KEGG R01736; MetaNetX MNXR100353.
- H+ + Oxaloacetate + phosphate <=> CO2 + H2O + Phosphoenolpyruvate in the cytosol. phosphoenolpyruvate carboxylase, reversible (EC 4.1.1.31), encoded by B9G79_RS15375. MetaNetX MNXR4381.

Subsystem: Pyruvate metabolism